Mannheimia succiniciproducens MBEL55E SEED model (ModelSEED/ProjectNotebooks): Fermentations: Mixed acid
Organism: [Mannheimia] succiniciproducens MBEL55E
4 reactions and 4 genes.

1. ATP:acetate phosphotransferase, EC 2.7.2.1
   ATP + Acetate + H+ <=> ADP + Acetylphosphate  (cytosol)
   Genes: peg.938

2. Orthophosphate:oxaloacetate carboxyl-lyase (phosphorylating), EC 4.1.1.31
   Phosphate + Oxaloacetate + 2 H+ <=> H2O + CO2 + Phosphoenolpyruvate  (cytosol)
   Genes: peg.954

3. Ethanol:NAD+ oxidoreductase, EC 1.1.1.1
   NAD + Ethanol <=> NADH + H+ + Acetaldehyde  (cytosol)
   Genes: peg.1692 or peg.2063

4. acetaldehyde:NAD+ oxidoreductase (CoA-acetylating), EC 1.2.1.10
   NAD + CoA + Acetaldehyde <=> NADH + Acetyl-CoA + H+  (cytosol)
   Genes: peg.2063